One subsystem of C_difficile_630 (cumbof/muODE), a genome-scale metabolic model of an organism or community that the file does not name: 5 reactions and 4 genes.

- H2O + NAD + Benzaldehyde ⇌ 2 H+ + NADH + Benzoate in the cytosol. Benzaldehyde:NAD+ oxidoreductase (EC 1.2.1.28), encoded by NC_009089_1_2292 or NC_009089_1_594. KEGG R01419, R01486; MetaNetX MNXR96365.
- H2O + NAD + Gentisate aldehyde ⇌ 2 H+ + NADH + Gentisate in the cytosol. Gentisate aldehyde:NAD+ oxidoreductase (EC 1.2.1.29), encoded by NC_009089_1_594. KEGG R02655; MetaNetX MNXR105348.
- H2O + NAD + 4-Hydroxyphenylacetaldehyde ⇌ 2 H+ + NADH + 4-Hydroxyphenylacetate in the cytosol. 4-Hydroxyphenylacetaldehyde:NAD+ oxidoreductase (EC 1.2.1.5), encoded by NC_009089_1_594. MetaNetX MNXR95004.
- H2O + NAD + Protocatechuatealdehyde ⇌ 2 H+ + NADH + Homoprotocatechuate in the cytosol. 3,4-Dihydroxyphenylacetaldehyde:NAD+ oxidoreductase (EC 1.2.1.3), encoded by NC_009089_1_2292 or NC_009089_1_3079 or NC_009089_1_347 or NC_009089_1_594. KEGG R03300; MetaNetX MNXR94831.
- H2O + NAD + Cuminaldehyde ⇌ 2 H+ + NADH + p-Cumate in the cytosol. p-cumic aldehyde:NAD+ oxidoreductase (EC 1.2.1.29), encoded by NC_009089_1_594. KEGG R05235; MetaNetX MNXR109411.

Genes: NC_009089_1_2292, NC_009089_1_594, NC_009089_1_3079, NC_009089_1_347

Subsystem: 4-nitrotoluene degradation I